One subsystem of SRR9220042.asm1 (Gibbons-Lab/2021_microbiome_course_data), a genome-scale metabolic model of an organism or community that the file does not name: 8 reactions and 16 genes.
The model file names no subsystems; reactions are grouped by the subsystem or pathway that their identifiers have in BiGG, VMH, KEGG or MetaCyc, so a group may be only a fragment of its pathway.

1. Aminoacetone:oxygen oxidoreductase(deaminating)(flavin-containing), EC 1.4.3.21, 1.4.3.4, 1.4.3.6
   Aminoacetone + H2O + O2 -> Hydrogen peroxide + Methylglyoxal + Ammonium  (cytosol)

2. Aldose reductase (methylglyoxal), EC 1.1.1.-
   H+ + Methylglyoxal + NADPH -> Acetol cytosol + NADP+  (cytosol)
   Genes: k141_121_15 or k141_121_24 or k141_194_89 or k141_246_13 or k141_304_39 or k141_69_1 or k141_78_78 or k141_87_1 or k141_89_54

3. Glyoxalase III, EC 4.2.1.130
   H2O + Methylglyoxal -> H+ + D-Lactate  (cytosol)
   Genes: k141_65_10

4. D-Lactaldehyde:NAD+ 1-oxidoreductase, EC 1.1.1.78, 1.1.1.79
   H+ + Methylglyoxal + NADH -> D-Lactaldehyde + NAD+  (cytosol)
   Genes: k141_0_51 or k141_121_24 or k141_304_39

5. Lacaldehyde reductase (R-propane-1,2-diol forming), EC 1.1.1.77
   H+ + D-Lactaldehyde + NADH <-> (R)-Propane-1,2-diol + NAD+  (cytosol)
   Genes: k141_121_24 or k141_304_77

6. Lactoylglutathione lyase, EC 4.4.1.5
   Reduced glutathione + Methylglyoxal -> (R)-S-Lactoylglutathione  (cytosol)
   Genes: k141_163_2 or k141_65_10 or k141_78_44

7. Hydroxyacylglutathione hydrolase, EC 3.1.2.6
   H2O + (R)-S-Lactoylglutathione -> Reduced glutathione + H+ + D-Lactate  (cytosol)
   Genes: k141_106_86 or k141_65_10

8. Methylglyoxal synthase, EC 4.2.3.3
   Dihydroxyacetone phosphate -> Methylglyoxal + Phosphate  (cytosol)
   Genes: k141_234_162 (can also be spontaneous)

Subsystem: Methylglyoxal Metabolism